One subsystem of Sphingomonas_sp_MAG_01_testmultiplegenomes (TheMEMOLab/SalmonMicrobialGenomeAtlas_SMGA), a genome-scale metabolic model of an organism or community that the file does not name: 11 reactions and 14 genes.

1. Acetyl Coenzyme A C-Acetyltransferase, EC 2.3.1.9
   2 Acetyl-CoA <-> Acetoacetyl-CoA + CoA  (cytosol)
   Genes: (Sphingomonas_sp._MAG_01__testmultiplegenomes.RAST.CDS.396 or Sphingomonas_sp._MAG_01__testmultiplegenomes.RAST.CDS.3789 or Sphingomonas_sp._MAG_01__testmultiplegenomes.RAST.CDS.2408 or Sphingomonas_sp._MAG_01__testmultiplegenomes.RAST.CDS.2812) or (Sphingomonas_sp._MAG_01__testmultiplegenomes.RAST.CDS.3789 or Sphingomonas_sp._MAG_01__testmultiplegenomes.RAST.CDS.2408)

2. anthranilate synthase, EC 4.1.3.27
   chorismate + L-glutamine -> anthranilate + L-glutamate + H+ + Pyruvate  (cytosol)
   Genes: Sphingomonas_sp._MAG_01__testmultiplegenomes.RAST.CDS.2215 and Sphingomonas_sp._MAG_01__testmultiplegenomes.RAST.CDS.2217

3. anthranilate phosphoribosyltransferase, EC 2.4.2.18
   anthranilate + 5-Phospho-alpha-D-ribose 1-diphosphate -> Diphosphate + N-(5-Phospho-D-ribosyl)anthranilate  (cytosol)
   Genes: Sphingomonas_sp._MAG_01__testmultiplegenomes.RAST.CDS.2218

4. phosphoribosylanthranilate isomerase, EC 5.3.1.24
   N-(5-Phospho-D-ribosyl)anthranilate <-> 1-(2-Carboxyphenylamino)-1-deoxy-D-ribulose 5-phosphate  (cytosol)
   Genes: Sphingomonas_sp._MAG_01__testmultiplegenomes.RAST.CDS.3728 or Sphingomonas_sp._MAG_01__testmultiplegenomes.RAST.CDS.1809

5. anthranilate synthase 2, EC 4.1.3.27
   chorismate + Ammonium -> anthranilate + H2O + H+ + Pyruvate  (cytosol)
   Genes: Sphingomonas_sp._MAG_01__testmultiplegenomes.RAST.CDS.2217 and Sphingomonas_sp._MAG_01__testmultiplegenomes.RAST.CDS.2215

6. 3-Hydroxy-L-Kynurenine Hydrolase, EC 3.7.1.3
   H2O + 3-hydroxy-L-kynurenine -> 3-hydroxyanthranilate + L-alanine  (cytosol)
   Genes: Sphingomonas_sp._MAG_01__testmultiplegenomes.RAST.CDS.2723

7. Kynureninase, EC 3.7.1.3
   L-kynurenine + H2O -> L-alanine + anthranilate + H+  (cytosol)
   Genes: Sphingomonas_sp._MAG_01__testmultiplegenomes.RAST.CDS.2723

8. tryptophan synthase (indoleglycerol phosphate), EC 4.2.1.20
   C-(3-Indolyl)-glycerol 3-phosphate + L-serine -> Glyceraldehyde 3-phosphate + H2O + L-tryptophan  (cytosol)
   Genes: Sphingomonas_sp._MAG_01__testmultiplegenomes.RAST.CDS.1189 and (Sphingomonas_sp._MAG_01__testmultiplegenomes.RAST.CDS.1190 or Sphingomonas_sp._MAG_01__testmultiplegenomes.RAST.CDS.1808)

9. (1S,2R)-1-C-(indol-3-yl)glycerol 3-phosphate
   C-(3-Indolyl)-glycerol 3-phosphate <-> Glyceraldehyde 3-phosphate + Indole  (cytosol)
   Genes: Sphingomonas_sp._MAG_01__testmultiplegenomes.RAST.CDS.1189 and (Sphingomonas_sp._MAG_01__testmultiplegenomes.RAST.CDS.1808 or Sphingomonas_sp._MAG_01__testmultiplegenomes.RAST.CDS.1190)

10. tryptophan synthase (indole), EC 4.2.1.122, 4.2.1.20
   Indole + L-serine -> H2O + L-tryptophan  (cytosol)
   Genes: Sphingomonas_sp._MAG_01__testmultiplegenomes.RAST.CDS.1189 and (Sphingomonas_sp._MAG_01__testmultiplegenomes.RAST.CDS.1808 or Sphingomonas_sp._MAG_01__testmultiplegenomes.RAST.CDS.1190)

11. L-Tryptophan:Oxygen 2, 3-Oxidoreductase (Decyclizing), EC 1.13.11.11, 1.13.11.52
   O2 + L-tryptophan -> N-formyl-L-kynurenine  (cytosol)
   Genes: Sphingomonas_sp._MAG_01__testmultiplegenomes.RAST.CDS.418

Genes: Sphingomonas_sp._MAG_01__testmultiplegenomes.RAST.CDS.396, Sphingomonas_sp._MAG_01__testmultiplegenomes.RAST.CDS.3789, Sphingomonas_sp._MAG_01__testmultiplegenomes.RAST.CDS.2408, Sphingomonas_sp._MAG_01__testmultiplegenomes.RAST.CDS.2812, Sphingomonas_sp._MAG_01__testmultiplegenomes.RAST.CDS.2218, Sphingomonas_sp._MAG_01__testmultiplegenomes.RAST.CDS.2215, Sphingomonas_sp._MAG_01__testmultiplegenomes.RAST.CDS.2217, Sphingomonas_sp._MAG_01__testmultiplegenomes.RAST.CDS.2723, Sphingomonas_sp._MAG_01__testmultiplegenomes.RAST.CDS.3728, Sphingomonas_sp._MAG_01__testmultiplegenomes.RAST.CDS.1809, Sphingomonas_sp._MAG_01__testmultiplegenomes.RAST.CDS.418, Sphingomonas_sp._MAG_01__testmultiplegenomes.RAST.CDS.1189, Sphingomonas_sp._MAG_01__testmultiplegenomes.RAST.CDS.1190, Sphingomonas_sp._MAG_01__testmultiplegenomes.RAST.CDS.1808

Subsystem: Tryptophan metabolism